Metabolic pathways - Cupriavidus sp. USMAHM13 (part 11 of 11)
KEGG pathway ccup01100
Organism: Cupriavidus sp. USMAHM13 (Prokaryotes > Bacteria > Betaproteobacteria > Cupriavidus)
Projected from a reference pathway through KEGG orthologs, so not all of it need apply to this organism.

[Further reactions]
  MurAc(oyl-L-Ala-D-gamma-Glu-L-Lys-D-Ala-D-Ala)-diphospho-undecaprenol <=> Undecaprenyl-diphospho-N-acetylmuramoyl-(N-acetylglucosamine)-L-alanyl-gamma-D-glutamyl-L-lysyl-D-alanyl-D-alanine. MurAc(oyl-L-Ala-D-gamma-Glu-L-Lys-D-Ala-D-Ala)-diphospho-undecaprenol + UDP-N-acetyl-alpha-D-glucosamine <=> Undecaprenyl-diphospho-N-acetylmuramoyl-(N-acetylglucosamine)-L-alanyl-gamma-D-glutamyl-L-lysyl-D-alanyl-D-alanine + UDP (R05662, EC 2.4.1.227). Catalysed by UDP-N-acetylglucosamine--N-acetylmuramyl-(pentapeptide) pyrophosphoryl-undecaprenol N-acetylglucosamine transferase: BKK81_17575.
  XTP <=> Xanthosine 5'-phosphate. XTP + H2O <=> Xanthosine 5'-phosphate + Diphosphate (R02720, EC 3.6.1.66). Catalysed by XTP/dITP diphosphohydrolase: BKK81_07505.
  Pantetheine <=> Pantetheine 4'-phosphate. ATP + Pantetheine <=> ADP + Pantetheine 4'-phosphate (R02971, EC 2.7.1.33). Catalysed by type III pantothenate kinase: BKK81_03050.
  UDP-N-acetylmuramoyl-L-alanine <=> UDP-N-acetylmuramate. ATP + UDP-N-acetylmuramate + L-Alanine <=> ADP + Orthophosphate + UDP-N-acetylmuramoyl-L-alanine (R03193, EC 6.3.2.8). Catalysed by UDP-N-acetylmuramate--alanine ligase: BKK81_17570.
  4-Trimethylammoniobutanal <=> 4-Trimethylammoniobutanoate. 4-Trimethylammoniobutanal + NAD+ + H2O <=> 4-Trimethylammoniobutanoate + NADH + H+ (R03283, EC 1.2.1.3). Catalysed by aldehyde dehydrogenase (NAD+): BKK81_06875, BKK81_10065.
  2-Carboxy-2,5-dihydro-5-oxofuran-2-acetate <=> 3-Carboxy-cis,cis-muconate (R03307, EC 5.5.1.2). Catalysed by 3-carboxy-cis,cis-muconate cycloisomerase: BKK81_20375, BKK81_28410, BKK81_32490.
  3-Carboxy-cis,cis-muconate <=> 3,4-Dihydroxybenzoate. 3,4-Dihydroxybenzoate + Oxygen <=> 3-Carboxy-cis,cis-muconate (R01631, EC 1.13.11.3). Catalysed by protocatechuate 3,4-dioxygenase, alpha subunit: BKK81_20080, BKK81_28405; protocatechuate 3,4-dioxygenase, beta subunit: BKK81_20085, BKK81_28400.
  (R)-3-(4-Hydroxyphenyl)lactate <=> 3-(4-Hydroxyphenyl)pyruvate. (R)-3-(4-Hydroxyphenyl)lactate + NAD+ <=> 3-(4-Hydroxyphenyl)pyruvate + NADH + H+ (R03337, EC 1.1.1.237). Catalysed by hydroxycarboxylate dehydrogenase B: BKK81_30325.
  (R)-3-(4-Hydroxyphenyl)lactate <=> 3-(4-Hydroxyphenyl)pyruvate. (R)-3-(4-Hydroxyphenyl)lactate + NADP+ <=> 3-(4-Hydroxyphenyl)pyruvate + NADPH + H+ (R03339, EC 1.1.1.237). Catalysed by hydroxycarboxylate dehydrogenase B: BKK81_30325.
  3-(2,3-Dihydroxyphenyl)propanoate <=> 2-Hydroxy-6-oxonona-2,4-diene-1,9-dioate. 3-(2,3-Dihydroxyphenyl)propanoate + Oxygen <=> 2-Hydroxy-6-oxonona-2,4-diene-1,9-dioate (R04376, EC 1.13.11.16). Catalysed by 2,3-dihydroxyphenylpropionate 1,2-dioxygenase: mhpB.
  2-Carboxy-2,5-dihydro-5-oxofuran-2-acetate <=> 2-Oxo-2,3-dihydrofuran-5-acetate. 2-Carboxy-2,5-dihydro-5-oxofuran-2-acetate <=> 2-Oxo-2,3-dihydrofuran-5-acetate + CO2 (R03470, EC 4.1.1.44). Catalysed by 4-carboxymuconolactone decarboxylase: BKK81_05040; 3-oxoadipate enol-lactonase / 4-carboxymuconolactone decarboxylase: BKK81_28415.
  2',3'-Cyclic AMP <=> 3'-AMP. 2',3'-Cyclic AMP + H2O <=> 3'-AMP (R03537, EC 3.1.4.16). Catalysed by 2',3'-cyclic-nucleotide 2'-phosphodiesterase / 3'-nucleotidase: BKK81_05875.
  3'-AMP <=> Adenosine. 3'-AMP + H2O <=> Adenosine + Orthophosphate (R01562, EC 3.1.3.6). Catalysed by 2',3'-cyclic-nucleotide 2'-phosphodiesterase / 3'-nucleotidase: BKK81_05875; 5'/3'-nucleotidase: BKK81_13905.
  2',3'-Cyclic UMP <=> 3'-UMP. 2',3'-Cyclic UMP + H2O <=> 3'-UMP (R03538, EC 3.1.4.16). Catalysed by 2',3'-cyclic-nucleotide 2'-phosphodiesterase / 3'-nucleotidase: BKK81_05875.
  3'-UMP <=> Uridine. 3'-UMP + H2O <=> Uridine + Orthophosphate (R01877, EC 3.1.3.6). Catalysed by 2',3'-cyclic-nucleotide 2'-phosphodiesterase / 3'-nucleotidase: BKK81_05875; 5'/3'-nucleotidase: BKK81_13905.
  Carbamate <=> Carbamoyl phosphate. ATP + Carbamate <=> ADP + Carbamoyl phosphate (R01395, EC 6.3.5.5). Catalysed by carbamoyl-phosphate synthase large subunit: BKK81_14210, BKK81_24480; carbamoyl-phosphate synthase small subunit: BKK81_14220.
  L-Selenocysteine <=> L-Alanine + Hydrogen selenide. L-Selenocysteine + Reduced acceptor <=> Hydrogen selenide + L-Alanine + Acceptor (R03599, EC 4.4.1.16). Catalysed by cysteine desulfurase / selenocysteine lyase: BKK81_19410.
  Hydrogen selenide <=> Selenophosphoric acid. ATP + Hydrogen selenide + H2O <=> AMP + Selenophosphoric acid + Orthophosphate (R03595, EC 2.7.9.3). Catalysed by selenide, water dikinase: BKK81_04045.
  Selenophosphoric acid <=> L-Selenocysteinyl-tRNA(Sec). L-Seryl-tRNA(Sec) + Selenophosphoric acid <=> L-Selenocysteinyl-tRNA(Sec) + Orthophosphate (R08219, EC 2.9.1.1). Catalysed by L-seryl-tRNA(Ser) seleniumtransferase: BKK81_26640.
  Glutaminyl-tRNA <=> L-Glutamine. ATP + L-Glutamine + tRNA(Gln) <=> AMP + Diphosphate + Glutaminyl-tRNA (R03652, EC 6.1.1.18). Catalysed by glutaminyl-tRNA synthetase: BKK81_15535.
  Phylloquinone <=> Phylloquinol. Phylloquinone + NADH + H+ <=> Phylloquinol + NAD+ (R03816, EC 1.6.5.2). Catalysed by NAD(P)H dehydrogenase (quinone): BKK81_09360.
  Glutaminyl-tRNA <=> L-Glutamyl-tRNA(Gln). Glutaminyl-tRNA + L-Glutamate + Orthophosphate + ADP <=> L-Glutamyl-tRNA(Gln) + L-Glutamine + ATP + H2O (R03905, EC 6.3.5.7). Catalysed by aspartyl-tRNA(Asn)/glutamyl-tRNA(Gln) amidotransferase subunit A: BKK81_02940, BKK81_05605, BKK81_11360; aspartyl-tRNA(Asn)/glutamyl-tRNA(Gln) amidotransferase subunit B: gatB (BKK81_02955); aspartyl-tRNA(Asn)/glutamyl-tRNA(Gln) amidotransferase subunit C: BKK81_02935.
  2',3'-Cyclic CMP <=> 3'-CMP. 2',3'-Cyclic CMP + H2O <=> 3'-CMP (R03929, EC 3.1.4.16). Catalysed by 2',3'-cyclic-nucleotide 2'-phosphodiesterase / 3'-nucleotidase: BKK81_05875.
  3'-CMP <=> Cytidine. 3'-CMP + H2O <=> Cytidine + Orthophosphate (R02370, EC 3.1.3.6). Catalysed by 2',3'-cyclic-nucleotide 2'-phosphodiesterase / 3'-nucleotidase: BKK81_05875; 5'/3'-nucleotidase: BKK81_13905.
  Chloranil <=> Tetrachlorohydroquinone. Tetrachlorohydroquinone + NAD+ <=> Chloranil + NADH + H+ (R11585, EC 1.1.1.404). Catalysed by tetrachlorobenzoquinone reductase: BKK81_20595, BKK81_29830.
  3-Hydroxyisovaleryl-CoA <=> 3-Methylcrotonyl-CoA. 3-Hydroxyisovaleryl-CoA <=> 3-Methylcrotonyl-CoA + H2O (R04137, EC 4.2.1.17). Catalysed by enoyl-CoA hydratase: BKK81_17750.
  (2S,3S)-3-Hydroxy-2-methylbutanoyl-CoA <=> 2-Methylbut-2-enoyl-CoA. (2S,3S)-3-Hydroxy-2-methylbutanoyl-CoA <=> 2-Methylbut-2-enoyl-CoA + H2O (R04204, EC 4.2.1.17). Catalysed by enoyl-CoA hydratase: BKK81_17750.
  2-Methylbut-2-enoyl-CoA <=> (S)-2-Methylbutanoyl-CoA. (S)-2-Methylbutanoyl-CoA + Acceptor <=> 2-Methylbut-2-enoyl-CoA + Reduced acceptor (R03172, EC 1.3.8.1, 1.3.8.7). Catalysed by butyryl-CoA dehydrogenase: BKK81_03235; acyl-CoA dehydrogenase: BKK81_01870, BKK81_08035, BKK81_08060, BKK81_08200, BKK81_08375, BKK81_14240, BKK81_18870, BKK81_19560, BKK81_21730, BKK81_22190, BKK81_22245, BKK81_28710.
  4-Hydroxyphenylethanol <=> 4-Hydroxyphenylacetaldehyde. 4-Hydroxyphenylethanol + NAD+ <=> 4-Hydroxyphenylacetaldehyde + NADH + H+ (R04304, EC 1.1.1.90). Catalysed by aryl-alcohol dehydrogenase: BKK81_31240.
  O-1-Alk-1-enyl-2-acyl-sn-glycero-3-phosphoethanolamine <=> 1-Alkenyl-2-acylglycerol. O-1-Alk-1-enyl-2-acyl-sn-glycero-3-phosphoethanolamine + H2O <=> 1-Alkenyl-2-acylglycerol + Ethanolamine phosphate (R07381, EC 3.1.4.3). Catalysed by phospholipase C: BKK81_23150, BKK81_27840.
  4-Carboxy-4-hydroxy-2-oxoadipate <=> (1E)-4-Oxobut-1-ene-1,2,4-tricarboxylate. 4-Carboxy-4-hydroxy-2-oxoadipate <=> (1E)-4-Oxobut-1-ene-1,2,4-tricarboxylate + H2O (R04478, EC 4.2.1.83). Catalysed by 4-oxalmesaconate hydratase: BKK81_29810.
  3-(3-Hydroxyphenyl)propanoic acid <=> 3-(2,3-Dihydroxyphenyl)propanoate. 3-(3-Hydroxyphenyl)propanoic acid + Oxygen + NADH + H+ <=> 3-(2,3-Dihydroxyphenyl)propanoate + H2O + NAD+ (R06786, EC 1.14.13.127). Catalysed by 3-(3-hydroxy-phenyl)propionate hydroxylase: BKK81_18745, BKK81_21915, BKK81_23890.
  5-Hydroxyindoleacetaldehyde <=> 5-Hydroxyindoleacetate. 5-Hydroxyindoleacetaldehyde + NAD+ + H2O <=> 5-Hydroxyindoleacetate + H+ + NADH (R04903, EC 1.2.1.3). Catalysed by aldehyde dehydrogenase (NAD+): BKK81_06875, BKK81_10065.
  L-Selenocystathionine <=> Selenohomocysteine. L-Selenocystathionine + H2O <=> Selenohomocysteine + Ammonia + Pyruvate (R04941, EC 4.4.1.13). Catalysed by cysteine-S-conjugate beta-lyase: BKK81_11105, BKK81_12490.
  Selenohomocysteine <=> L-Selenomethionine. Selenohomocysteine + 5-Methyltetrahydropteroyltri-L-glutamate <=> L-Selenomethionine + Tetrahydropteroyltri-L-glutamate (R09365, EC 2.1.1.13, 2.1.1.14). Catalysed by 5-methyltetrahydrofolate--homocysteine methyltransferase: BKK81_03120; 5-methyltetrahydropteroyltriglutamate--homocysteine methyltransferase: BKK81_11815.
  L-Selenomethionine <=> Selenomethionyl-tRNA(Met). ATP + L-Selenomethionine + tRNA(Met) <=> AMP + Diphosphate + Selenomethionyl-tRNA(Met) (R04773, EC 6.1.1.10). Catalysed by methionyl-tRNA synthetase: BKK81_16185.
  2',3'-Cyclic GMP <=> Guanosine 3'-phosphate. 2',3'-Cyclic GMP + H2O <=> Guanosine 3'-phosphate (R05135, EC 3.1.4.16). Catalysed by 2',3'-cyclic-nucleotide 2'-phosphodiesterase / 3'-nucleotidase: BKK81_05875.
  Guanosine 3'-phosphate <=> Guanosine. Guanosine 3'-phosphate + H2O <=> Guanosine + Orthophosphate (R02148, EC 3.1.3.6). Catalysed by 2',3'-cyclic-nucleotide 2'-phosphodiesterase / 3'-nucleotidase: BKK81_05875; 5'/3'-nucleotidase: BKK81_13905.
  trans-3-Chloroacrylic acid <=> trans-3-Chloroallyl aldehyde. trans-3-Chloroallyl aldehyde + H2O <=> trans-3-Chloroacrylic acid + 2 H+ (R05237, EC 1.2.1.3). Catalysed by aldehyde dehydrogenase (NAD+): BKK81_06875, BKK81_10065.
  trans-3-Chloroallyl aldehyde <=> trans-3-Chloro-2-propene-1-ol. trans-3-Chloro-2-propene-1-ol + NAD+ <=> trans-3-Chloroallyl aldehyde + NADH + H+ (R05233, EC 1.1.1.1). Catalysed by S-(hydroxymethyl)glutathione dehydrogenase / alcohol dehydrogenase: BKK81_23435, BKK81_30895, BKK81_32790; alcohol dehydrogenase, propanol-preferring: BKK81_14410, BKK81_25205.
  trans-3-Chloro-2-propene-1-ol <=> trans-1,3-Dichloropropene. trans-1,3-Dichloropropene + H2O <=> trans-3-Chloro-2-propene-1-ol + Hydrochloric acid (R05367, EC 3.8.1.5). Catalysed by haloalkane dehalogenase: BKK81_07705.
  cis-3-Chloroacrylic acid <=> cis-3-Chloroallyl aldehyde. cis-3-Chloroallyl aldehyde + H2O <=> cis-3-Chloroacrylic acid + 2 H+ (R05238, EC 1.2.1.3). Catalysed by aldehyde dehydrogenase (NAD+): BKK81_06875, BKK81_10065.
  cis-3-Chloroallyl aldehyde <=> cis-3-Chloro-2-propene-1-ol. cis-3-Chloro-2-propene-1-ol + NAD+ <=> cis-3-Chloroallyl aldehyde + NADH + H+ (R05234, EC 1.1.1.1). Catalysed by S-(hydroxymethyl)glutathione dehydrogenase / alcohol dehydrogenase: BKK81_23435, BKK81_30895, BKK81_32790; alcohol dehydrogenase, propanol-preferring: BKK81_14410, BKK81_25205.
  cis-3-Chloro-2-propene-1-ol <=> cis-1,3-Dichloropropene. cis-1,3-Dichloropropene + H2O <=> cis-3-Chloro-2-propene-1-ol + Hydrochloric acid (R05368, EC 3.8.1.5). Catalysed by haloalkane dehalogenase: BKK81_07705.
  Chloroacetic acid <=> Chloroacetaldehyde. Chloroacetaldehyde + NAD+ + H2O <=> Chloroacetic acid + NADH + H+ (R05286, EC 1.2.1.3). Catalysed by aldehyde dehydrogenase (NAD+): BKK81_06875, BKK81_10065.
  2-Chloroethanol <=> 1,2-Dichloroethane. 1,2-Dichloroethane + H2O <=> 2-Chloroethanol + Hydrochloric acid (R05284, EC 3.8.1.5). Catalysed by haloalkane dehalogenase: BKK81_07705.
  Chloroacetic acid <=> Glycolate. Chloroacetic acid + H2O <=> Glycolate + Hydrochloric acid (R05287, EC 3.8.1.2, 3.8.1.3). Catalysed by 2-haloacid dehalogenase: BKK81_13160, BKK81_31590, BKK81_31700; haloacetate dehalogenase: BKK81_03345, BKK81_03800.
  Adipyl-CoA <=> 5-Carboxy-2-pentenoyl-CoA. Adipyl-CoA + FAD <=> 5-Carboxy-2-pentenoyl-CoA + FADH2 (R06943, EC 1.3.99.-). Catalysed by acyl-CoA dehydrogenase: BKK81_21330, BKK81_22235.
  2-Chloromaleylacetate <=> 2-Maleylacetate. 2-Chloromaleylacetate + NADH <=> 2-Maleylacetate + NAD+ + Cl- (R05355, EC 1.3.1.32). Catalysed by maleylacetate reductase: BKK81_27530.
  Fluorene <=> Fluoren-9-ol. Fluorene + Oxygen + NADH + H+ <=> Fluoren-9-ol + NAD+ + H2O (R05422, EC 1.14.12.12, 1.14.12.-). Catalysed by naphthalene 1,2-dioxygenase ferredoxin component: BKK81_31205; naphthalene 1,2-dioxygenase ferredoxin reductase component: BKK81_31190.
  cis-2-Chloro-4-carboxymethylenebut-2-en-1,4-olide <=> 2-Chloromaleylacetate. cis-2-Chloro-4-carboxymethylenebut-2-en-1,4-olide + H2O <=> 2-Chloromaleylacetate (R05511, EC 3.1.1.45). Catalysed by carboxymethylenebutenolidase: BKK81_00485, BKK81_05250, BKK81_15375, BKK81_20975.
  4-Chlorocatechol <=> 5-Chloro-2-hydroxymuconic semialdehyde. 4-Chlorocatechol + Oxygen <=> 5-Chloro-2-hydroxymuconic semialdehyde (R05406, EC 1.13.11.2). Catalysed by catechol 2,3-dioxygenase: BKK81_27080.
  D-Galactarate <=> 5-Dehydro-4-deoxy-D-glucarate. D-Galactarate <=> 5-Dehydro-4-deoxy-D-glucarate + H2O (R05608, EC 4.2.1.42). Catalysed by galactarate dehydratase: BKK81_30375.
  L-Allothreonine <=> Glycine. L-Allothreonine <=> Glycine + Acetaldehyde (R06171, EC 4.1.2.48). Catalysed by threonine aldolase: BKK81_15440.
  (R,R)-Tartaric acid <=> 2-Hydroxy-3-oxosuccinate. (R,R)-Tartaric acid + NAD+ <=> 2-Hydroxy-3-oxosuccinate + NADH + H+ (R06180, EC 1.1.1.93). Catalysed by tartrate dehydrogenase/decarboxylase / D-malate dehydrogenase: BKK81_04755, BKK81_20260, BKK81_20915, BKK81_31890.
  Anthracene <=> Anthracene-cis-1,2-dihydrodiol. Anthracene + Oxygen + NADH + H+ <=> Anthracene-cis-1,2-dihydrodiol + NAD+ (R07704, EC 1.14.12.12). Catalysed by naphthalene 1,2-dioxygenase ferredoxin component: BKK81_31205; naphthalene 1,2-dioxygenase ferredoxin reductase component: BKK81_31190.
  (R)-Lipoate <=> Lipoyl-AMP. ATP + (R)-Lipoate <=> Diphosphate + Lipoyl-AMP (R07770, EC 6.3.1.20). Catalysed by lipoate---protein ligase: BKK81_28025.
  2-Fluorobenzoate <=> 2-Fluorocyclohexadiene-cis,cis-1,2-diol-1-carboxylate. 2-Fluorobenzoate + NADH + H+ + Oxygen <=> 2-Fluorocyclohexadiene-cis,cis-1,2-diol-1-carboxylate + NAD+ (R08100, EC 1.14.12.10). Catalysed by benzoate/toluate 1,2-dioxygenase subunit alpha: BKK81_23205; benzoate/toluate 1,2-dioxygenase subunit beta: BKK81_23210; benzoate/toluate 1,2-dioxygenase reductase component: BKK81_23215.
  3-Fluorobenzoate <=> 5-Fluorocyclohexadiene-cis,cis-1,2-diol-1-carboxylate. 3-Fluorobenzoate + NADH + H+ + Oxygen <=> 5-Fluorocyclohexadiene-cis,cis-1,2-diol-1-carboxylate + NAD+ (R08109, EC 1.14.12.10). Catalysed by benzoate/toluate 1,2-dioxygenase subunit alpha: BKK81_23205; benzoate/toluate 1,2-dioxygenase subunit beta: BKK81_23210; benzoate/toluate 1,2-dioxygenase reductase component: BKK81_23215.
  5-Fluorocyclohexadiene-cis,cis-1,2-diol-1-carboxylate <=> 4-Fluorocatechol. 5-Fluorocyclohexadiene-cis,cis-1,2-diol-1-carboxylate + NAD+ <=> 4-Fluorocatechol + NADH + CO2 + H+ (R08112, EC 1.3.1.25). Catalysed by dihydroxycyclohexadiene carboxylate dehydrogenase: benD.
  4-Fluorocatechol <=> 3-Fluoro-cis,cis-muconate. 4-Fluorocatechol + Oxygen <=> 3-Fluoro-cis,cis-muconate (R08115, EC 1.13.11.1). Catalysed by catechol 1,2-dioxygenase: BKK81_02115, BKK81_23200.
  3-Fluoro-cis,cis-muconate <=> 4-Fluoromuconolactone (R08116, EC 5.5.1.1). Catalysed by muconate cycloisomerase: BKK81_23195, BKK81_28965.
  4-Fluoromuconolactone <=> 2-Maleylacetate. 4-Fluoromuconolactone + H2O <=> 2-Maleylacetate + Hydrofluoric acid (R08121, EC 3.1.1.45). Catalysed by carboxymethylenebutenolidase: BKK81_00485, BKK81_05250, BKK81_15375, BKK81_20975.
  4-Fluorobenzoate <=> 4-Fluorocyclohexadiene-cis,cis-1,2-diol-1-carboxylate. 4-Fluorobenzoate + NADH + H+ + Oxygen <=> 4-Fluorocyclohexadiene-cis,cis-1,2-diol-1-carboxylate + NAD+ (R08110, EC 1.14.12.10). Catalysed by benzoate/toluate 1,2-dioxygenase subunit alpha: BKK81_23205; benzoate/toluate 1,2-dioxygenase subunit beta: BKK81_23210; benzoate/toluate 1,2-dioxygenase reductase component: BKK81_23215.
  4-Fluorocyclohexadiene-cis,cis-1,2-diol-1-carboxylate <=> 4-Fluorocatechol. 4-Fluorocyclohexadiene-cis,cis-1,2-diol-1-carboxylate + NAD+ <=> 4-Fluorocatechol + NADH + CO2 + H+ (R08113, EC 1.3.1.25). Catalysed by dihydroxycyclohexadiene carboxylate dehydrogenase: benD.
  Ethanol <=> Acetaldehyde. Ethanol + Ubiquinone <=> Acetaldehyde + Ubiquinol (R09479, EC 1.1.5.5). Catalysed by alcohol dehydrogenase (quinone), cytochrome c subunit: BKK81_10845.
  Linamarin <=> Acetone cyanohydrin. Linamarin + H2O <=> Acetone cyanohydrin + beta-D-Glucose (R10040, EC 3.2.1.21). Catalysed by beta-glucosidase: BKK81_22805, BKK81_23045.
  (S)-2-Aminobutanoate <=> 2-Oxobutanoate. (S)-2-Aminobutanoate + 2-Oxoglutarate <=> 2-Oxobutanoate + L-Glutamate (R10991, EC 2.6.1.42). Catalysed by branched-chain amino acid aminotransferase: BKK81_31535.
  (S)-2-Aminobutanoate <=> gamma-L-Glutamyl-L-2-aminobutyrate. ATP + L-Glutamate + (S)-2-Aminobutanoate <=> ADP + Orthophosphate + gamma-L-Glutamyl-L-2-aminobutyrate (R10993, EC 6.3.2.2). Catalysed by glutamate---cysteine ligase: BKK81_04010.
  gamma-L-Glutamyl-L-2-aminobutyrate <=> Ophthalmate. ATP + gamma-L-Glutamyl-L-2-aminobutyrate + Glycine <=> ADP + Orthophosphate + Ophthalmate (R10994, EC 6.3.2.3). Catalysed by glutathione synthase: BKK81_04015.
  (R)-Lipoate <=> Enzyme N6-(lipoyl)lysine. ATP + (R)-Lipoate + [Lipoyl-carrier protein]-L-lysine <=> Protein N6-(lipoyl)lysine + AMP + Diphosphate (R11143, EC 6.3.1.20). Catalysed by lipoate---protein ligase: BKK81_28025.
  Oxamate <=> Oxalate. Oxamate + H2O <=> Oxalate + Ammonia (R11617, EC 3.5.1.126). Catalysed by oxamate amidohydrolase: BKK81_32215.
  H. pylori KDO2-lipid IVA <=> Stearoyl-KDO2-lipid IVA. Octadecanoyl-[acyl-carrier protein] + H. pylori KDO2-lipid IVA <=> Stearoyl-KDO2-lipid IVA + Acyl-carrier protein (R12193, EC 2.3.1.-). Catalysed by Kdo2-lipid IVA lauroyltransferase/acyltransferase: BKK81_03495, BKK81_03500.
  Acyl-[acyl-carrier protein] <=> Acyl phosphate. Acyl-[acyl-carrier protein] + Orthophosphate <=> Acyl phosphate + Acyl-carrier protein (R12240, EC 2.3.1.274). Catalysed by phosphate acyltransferase: BKK81_14665.
  (R)-Lipoate <=> Lipoylprotein. ATP + (R)-Lipoate + Glycine cleavage system H <=> Lipoylprotein + AMP + Diphosphate (R12433, EC 6.3.1.20). Catalysed by lipoate---protein ligase: BKK81_28025.
  Dihydrolipoate <=> Dihydrolipoyl-AMP. ATP + Dihydrolipoate <=> Dihydrolipoyl-AMP + Diphosphate (R12434). Catalysed by lipoate---protein ligase: BKK81_28025.
  Daidzin <=> Daidzein. Daidzin + H2O <=> Daidzein + beta-D-Glucose (R13051, EC 3.2.1.21). Catalysed by beta-glucosidase: BKK81_22805, BKK81_23045.
  Acyl-[acyl-carrier protein] + Malonyl-[acyl-carrier protein] <=> 3-Oxoacyl-[acyl-carrier protein] + CO2 + Acyl-carrier protein (R02768, EC 2.3.1.179, 2.3.1.41). Catalysed by 3-oxoacyl-[acyl-carrier-protein] synthase I: BKK81_26960, BKK81_28645; 3-oxoacyl-[acyl-carrier-protein] synthase II: BKK81_14640, BKK81_26975, BKK81_32450.
  1,3,4,6-Tetrachloro-1,4-cyclohexadiene + H2O <=> 2,4,5-Trichloro-2,5-cyclohexadiene-1-ol + Hydrochloric acid (R05369, EC 3.8.1.5). Catalysed by haloalkane dehalogenase: BKK81_07705.
  2,4,5-Trichloro-2,5-cyclohexadiene-1-ol + H2O <=> 2,5-Dichloro-2,5-cyclohexadiene-1,4-diol + Hydrochloric acid (R05370, EC 3.8.1.5). Catalysed by haloalkane dehalogenase: BKK81_07705.

[Other genes on the map]
  BKK81_13600: cytochrome-c oxidase, cbb3-type subunit I [K00404; EC 7.1.1.9]
  BKK81_13595: cytochrome-c oxidase, cbb3-type subunit II [K00405]
  BKK81_13585: cytochrome-c oxidase, cbb3-type subunit III [K00406]
  BKK81_13590: cytochrome oxidase [K00407]
  BKK81_00045: ubiquinol-cytochrome c reductase iron-sulfur subunit [K00411; EC 7.1.1.8]
  BKK81_18415: ubiquinol-cytochrome c reductase iron-sulfur subunit [K00411; EC 7.1.1.8]
  BKK81_00040: cytochrome b [K00412]
  BKK81_18410: cytochrome b [K00412]
  BKK81_00035: cytochrome c1 [K00413]
  BKK81_18405: cytochrome c1 [K00413]
  BKK81_10330: cyd operon protein YbgT [K00424; EC 7.1.1.7]
  BKK81_29110: cyd operon protein YbgT [K00424; EC 7.1.1.7]
  BKK81_16605: acyl-CoA desaturase [K00507; EC 1.14.19.1]
  BKK81_01320: F0F1 ATP synthase subunit A [K02108]
  BKK81_01310: F0F1 ATP synthase subunit B [K02109]
  BKK81_22470: hypothetical protein [K02109]
  BKK81_01315: F0F1 ATP synthase subunit C [K02110]
  BKK81_22475: ATP synthase F0 subunit C [K02110]
  BKK81_01300: F0F1 ATP synthase subunit alpha [K02111; EC 7.1.2.2, 7.2.2.1]
  BKK81_22465: F0F1 ATP synthase subunit alpha [K02111; EC 7.1.2.2, 7.2.2.1]
  BKK81_01290: F0F1 ATP synthase subunit beta [K02112; EC 7.1.2.2, 7.2.2.1]
  BKK81_22500: F0F1 ATP synthase subunit beta [K02112; EC 7.1.2.2, 7.2.2.1]
  BKK81_01305: F0F1 ATP synthase subunit delta [K02113]
  BKK81_01285: F0F1 ATP synthase subunit epsilon [K02114]
  BKK81_22495: F0F1 ATP synthase subunit epsilon [K02114]
  BKK81_01295: F0F1 ATP synthase subunit gamma [K02115]
  BKK81_22460: hypothetical protein [K02115]
  BKK81_04125: cytochrome c oxidase assembly protein [K02258]
  BKK81_04120: cytochrome c oxidase subunit I [K02274; EC 7.1.1.9]
  BKK81_24120: cytochrome c oxidase subunit I [K02274; EC 7.1.1.9]
  BKK81_04115: cytochrome c oxidase subunit II [K02275; EC 7.1.1.9]
  BKK81_06585: hypothetical protein [K02275; EC 7.1.1.9]
  BKK81_24115: cytochrome B [K02275; EC 7.1.1.9]
  BKK81_04135: cytochrome c oxidase subunit 3 [K02276; EC 7.1.1.9]
  BKK81_24125: bb3-type cytochrome oxidase subunit III [K02276; EC 7.1.1.9]
  BKK81_24130: bb3-type cytochrome oxidase subunit IV [K02276; EC 7.1.1.9]
  BKK81_24135: cytochrome C oxidase subunit IV [K02277; EC 7.1.1.9]
  BKK81_08105: cytochrome o ubiquinol oxidase subunit III [K02299]
  BKK81_15885: cytochrome o ubiquinol oxidase subunit III [K02299]
  BKK81_24990: cytochrome o ubiquinol oxidase subunit III [K02299]
  BKK81_08110: cytochrome o ubiquinol oxidase subunit IV [K02300]
  BKK81_15890: cytochrome o ubiquinol oxidase subunit IV [K02300]
  BKK81_24985: cytochrome o ubiquinol oxidase subunit IV [K02300]
  BKK81_23605: ferredoxin [K02639]
  BKK81_27075: ferredoxin [K02639]
  BKK81_15955: lipopolysaccharide heptosyltransferase I [K02841; EC 2.4.99.23]
  BKK81_05430: lipopolysaccharide heptosyltransferase II [K02843; EC 2.4.99.24]
  BKK81_07240: ligase [K02847; EC 2.4.99.26]
  BKK81_07250: polymerase [K02847; EC 2.4.99.26]
  BKK81_07235: LPS core biosynthesis protein [K02849; EC 2.4.99.25]
  BKK81_17605: cell division protein [K03587; EC 3.4.16.4]
  BKK81_19540: cell division protein [K03587; EC 3.4.16.4]
  BKK81_17200: monofunctional biosynthetic peptidoglycan transglycosylase [K03814; EC 2.4.99.28]
  BKK81_20160: Rieske (2Fe-2S) protein [K03862; EC 1.14.13.82]
  BKK81_20155: oxidoreductase [K03863]
  BKK81_15380: FAD-dependent oxidoreductase [K03885; EC 1.6.5.9]
  BKK81_20585: hypothetical protein [K03885; EC 1.6.5.9]
  BKK81_25820: FAD-dependent oxidoreductase [K03885; EC 1.6.5.9]
  BKK81_00255: penicillin-binding protein [K05366; EC 2.4.99.28, 3.4.16.4]
  BKK81_25190: penicillin-binding protein [K05366; EC 2.4.99.28, 3.4.16.4]
  BKK81_25955: penicillin-binding protein [K05366; EC 2.4.99.28, 3.4.16.4]
  BKK81_31170: penicillin-binding protein [K05366; EC 2.4.99.28, 3.4.16.4]
  BKK81_01455: penicillin-binding protein 1C [K05367; EC 2.4.99.28]
  BKK81_02915: penicillin-binding protein 2 [K05515; EC 3.4.16.4]
  BKK81_03930: peptidase [K07258; EC 3.4.16.4]
  BKK81_05505: D-alanyl-D-alanine carboxypeptidase/D-alanyl-D-alanine-endopeptidase [K07259; EC 3.4.16.4, 3.4.21.-]
  BKK81_00880: cytochrome C [K08738]
  BKK81_28255: cytochrome C [K08738]
  BKK81_31295: cytochrome c family protein [K08738]

[Modules complete in this genome]
  Lysine biosynthesis, DAP dehydrogenase pathway, aspartate => lysine (M00526)
  Valine/isoleucine biosynthesis, pyruvate => valine / 2-oxobutanoate => isoleucine (M00019)
  Serine biosynthesis, glycerate-3P => serine (M00020)
  Cysteine biosynthesis, serine => cysteine (M00021)
  Shikimate pathway, phosphoenolpyruvate + erythrose-4P => chorismate (M00022)
  Tryptophan biosynthesis, chorismate => tryptophan (M00023)
  Phenylalanine biosynthesis, chorismate => phenylpyruvate => phenylalanine (M00024)
  Tyrosine biosynthesis, chorismate => HPP => tyrosine (M00025)
  Riboflavin biosynthesis, plants and bacteria, GTP => riboflavin/FMN/FAD (M00125)
  Tetrahydrofolate biosynthesis, GTP => THF (M00126)
  Histidine biosynthesis, PRPP => histidine (M00026)
  Ornithine biosynthesis, glutamate => ornithine (M00028)
  De novo purine biosynthesis, PRPP + glutamine => IMP (M00048)
  Adenine ribonucleotide biosynthesis, IMP => ADP,ATP (M00049)
  Guanine ribonucleotide biosynthesis, IMP => GDP,GTP (M00050)
  Pyrimidine ribonucleotide biosynthesis, UMP => UDP/UTP,CDP/CTP (M00052)
  Cytochrome c oxidase, cbb3-type (M00156)
  Deoxyribonucleotide biosynthesis, ADP/GDP/CDP/UDP => dATP/dGTP/dCTP/dUTP (M00053)
  Leucine degradation, leucine => acetoacetate + acetyl-CoA (M00036)
  beta-Oxidation, acyl-CoA synthesis (M00086)
  ADP-LDmanHep biosynthesis, sedoheptulose-7P => ADP-LDmanHep (M00064)
  Cytochrome bd ubiquinol oxidase (M00153)
  Tyrosine degradation, tyrosine => homogentisate (M00044)
  Histidine degradation, histidine => N-formiminoglutamate => glutamate (M00045)
  NADH:quinone oxidoreductase, prokaryotes (M00144)
  Succinate dehydrogenase, prokaryotes (M00149)
  Citrate cycle, first carbon oxidation, oxaloacetate => 2-oxoglutarate (M00010)
  Citrate cycle, second carbon oxidation, 2-oxoglutarate => oxaloacetate (M00011)
  Glyoxylate cycle (M00012)
  Glycolysis, core module involving three-carbon compounds (M00002)
  Gluconeogenesis, oxaloacetate => fructose-6P (M00003)
  PRPP biosynthesis, ribose-5P => PRPP (M00005)
  Glycolysis (Embden-Meyerhof pathway), glucose => pyruvate (M00001)
  NAD biosynthesis, aspartate => quinolinate => NAD (M00115)
  Glutathione biosynthesis, glutamate => glutathione (M00118)
  Pantothenate biosynthesis, valine/L-aspartate => pantothenate (M00119)
  Pentose phosphate pathway, non-oxidative phase, fructose-6P => ribose-5P (M00007)
  Entner-Doudoroff pathway, glucose-6P => glyceraldehyde-3P + pyruvate (M00008)
  Citrate cycle (TCA cycle, Krebs cycle) (M00009)
  Proline biosynthesis, glutamate => proline (M00015)
  Lysine biosynthesis, succinyl-DAP pathway, aspartate => lysine (M00016)
  Threonine biosynthesis, aspartate => homoserine => threonine (M00018)
  Coenzyme A biosynthesis, pantothenate => CoA (M00120)
  Heme biosynthesis, plants and bacteria, glutamate => heme (M00121)
  Cobalamin biosynthesis, cobyrinate a,c-diamide => cobalamin (M00122)
  Biotin biosynthesis, pimeloyl-ACP/CoA => biotin (M00123)
  Homoprotocatechuate degradation, homoprotocatechuate => 2-oxohept-3-enedioate (M00533)
  Trans-cinnamate degradation, trans-cinnamate => acetyl-CoA (M00545)
  Cytochrome bc1 complex respiratory unit (M00151)
  Cytochrome c oxidase, prokaryotes (M00155)
  Benzene degradation, benzene => catechol (M00548)
  UDP-Glc biosynthesis, Glc => UDP-Glc (M00549)
  Glycine cleavage system (M00621)
  Cytochrome o ubiquinol oxidase (M00417)
  Benzoate degradation, benzoate => catechol / methylbenzoate => methylcatechol (M00551)
  Sulfur oxidation, SOX system, thiosulfate => sulfate (M00595)
  Nicotinate degradation, nicotinate => fumarate (M00622)
  Catechol ortho-cleavage, catechol => 3-oxoadipate (M00568)
  Isoleucine biosynthesis, threonine => 2-oxobutanoate => isoleucine (M00570)
  Catechol meta-cleavage, catechol => acetyl-CoA / 4-methylcatechol => propanoyl-CoA (M00569)
  F-type ATPase, prokaryotes and chloroplasts (M00157)
  Phosphate acetyltransferase-acetate kinase pathway, acetyl-CoA => acetate (M00579)
  Leucine biosynthesis, 2-oxoisovalerate => 2-oxoisocaproate (M00432)
  Fatty acid biosynthesis, initiation (M00082)
  Fatty acid biosynthesis, elongation (M00083)
  CAM (Crassulacean acid metabolism), dark (M00168)
  Pyruvate oxidation, pyruvate => acetyl-CoA (M00307)
  beta-Oxidation (M00087)
  Phosphatidylethanolamine (PE) biosynthesis, PA => PS => PE (M00093)
  Salicylate degradation, salicylate => gentisate (M00638)
  Arginine biosynthesis, ornithine => arginine (M00844)
  dTDP-L-Rha biosynthesis, Glc-1P => dTDP-L-Rha (M00793)
  Lipoic acid biosynthesis, plants and bacteria, octanoyl-ACP => dihydrolipoyl-E2/H (M00881)
  Molybdenum cofactor biosynthesis, GTP => molybdenum cofactor (M00880)
  Pyrimidine deoxyribonucleotide biosynthesis, UDP => dTTP (M00938)
  Proline degradation, proline => glutamate (M00970)
  Guanine ribonucleotide degradation, GMP => Urate (M00959)
  UDP-GlcNAc biosynthesis, prokaryotes, Fru-6P => UDP-GlcNAc (M00909)
  Adenine ribonucleotide degradation, AMP => Urate (M00958)
  UDP-MurNAc biosynthesis, Fru-6P => UDP-MurNAc (M00995)
  GDP-L-Fuc biosynthesis, GDP-Man => GDP-L-Fuc (M01016)
  PreQ1 biosynthesis, GTP => 7-Aminomethyl-7-deazaguanine (M00988)
  GDP-D-Rha4N biosynthesis, Fru-6P => GDP-D-Rha4N (M01006)
  UDP-ManNAcA biosynthesis, UDP-GlcNAc => UDP-ManNAcA (M01014)
  UDP-MurNAc biosynthesis, anhMurNAc => UDP-MurNAc (M00996)
  Sulfide oxidation, sulfide => sulfur (M00985)
  Methylcitrate cycle (M00982)
  GDP-Man biosynthesis, Fru-6P => GDP-Man (M01000)

[Related pathways]
  Glycolysis / Gluconeogenesis; Citrate cycle (TCA cycle); Pentose phosphate pathway; Pentose and glucuronate interconversions; Fructose and mannose metabolism; Galactose metabolism; Ascorbate and aldarate metabolism; Fatty acid biosynthesis; Fatty acid degradation; Steroid biosynthesis; Ubiquinone and other terpenoid-quinone biosynthesis; Oxidative phosphorylation; Arginine biosynthesis; Purine metabolism; Pyrimidine metabolism; Alanine, aspartate and glutamate metabolism; Glycine, serine and threonine metabolism; Monobactam biosynthesis; Cysteine and methionine metabolism; Valine, leucine and isoleucine degradation; Valine, leucine and isoleucine biosynthesis; Lysine biosynthesis; Lysine degradation; Penicillin and cephalosporin biosynthesis; Arginine and proline metabolism; Carbapenem biosynthesis; Prodigiosin biosynthesis; Histidine metabolism; Tyrosine metabolism; Phenylalanine metabolism; Chlorocyclohexane and chlorobenzene degradation; Benzoate degradation; Fluorobenzoate degradation; Tryptophan metabolism; Phenylalanine, tyrosine and tryptophan biosynthesis; Novobiocin biosynthesis; Phenazine biosynthesis; beta-Alanine metabolism; Taurine and hypotaurine metabolism; Phosphonate and phosphinate metabolism; Selenocompound metabolism; Cyanoamino acid metabolism; D-Amino acid metabolism; Glutathione metabolism; Starch and sucrose metabolism; Amino sugar and nucleotide sugar metabolism; Streptomycin biosynthesis; Polyketide sugar unit biosynthesis; Acarbose and validamycin biosynthesis; Lipopolysaccharide biosynthesis; O-Antigen nucleotide sugar biosynthesis; O-Antigen repeat unit biosynthesis; Exopolysaccharide biosynthesis; Peptidoglycan biosynthesis; Teichoic acid biosynthesis; Glycerolipid metabolism; Inositol phosphate metabolism; Glycerophospholipid metabolism; alpha-Linolenic acid metabolism; Sphingolipid metabolism; Pyruvate metabolism; Dioxin degradation; Xylene degradation; Toluene degradation; Polycyclic aromatic hydrocarbon degradation; Chloroalkane and chloroalkene degradation; Naphthalene degradation; Aminobenzoate degradation; Glyoxylate and dicarboxylate metabolism; Nitrotoluene degradation; Propanoate metabolism; Ethylbenzene degradation; Styrene degradation; Butanoate metabolism; C5-Branched dibasic acid metabolism; One carbon pool by folate; Methane metabolism; Carbon fixation by Calvin cycle; Other carbon fixation pathways; Thiamine metabolism; Riboflavin metabolism; Vitamin B6 metabolism; Nicotinate and nicotinamide metabolism; Pantothenate and CoA biosynthesis; Biotin metabolism; Lipoic acid metabolism; Folate biosynthesis; Porphyrin metabolism; Terpenoid backbone biosynthesis; Carotenoid biosynthesis; Pinene, camphor and geraniol degradation; Sesquiterpenoid and triterpenoid biosynthesis; Nitrogen metabolism; Sulfur metabolism; Caprolactam degradation; Degradation of flavonoids; Steroid degradation; Biosynthesis of various antibiotics; Biosynthesis of various plant secondary metabolites; Biosynthesis of unsaturated fatty acids; Biosynthesis of enediyne antibiotics
